One subsystem of P1_G3 (Mvgnu/glyclact), a genome-scale metabolic model of an organism or community that the file does not name: 3 reactions and 6 genes.
The model file names no subsystems; reactions are grouped by the subsystem or pathway that their identifiers have in BiGG, VMH, KEGG or MetaCyc, so a group may be only a fragment of its pathway.

reaction | equation | compartment | EC | gene rule | PMID
Glutathione peridoxase | 2 Reduced glutathione + Hydrogen peroxide → Oxidized glutathione + 2 H2O | cytosol | 1.11.1.9 | IHANNKHC_01651 or IHANNKHC_04381 | -
Glutathione hydralase (periplasmic) | Reduced glutathione + H2O → Cys Gly + L-Glutamate | cytosol | 3.4.19.13 | IHANNKHC_00281 | -
5-Oxoproline amidohydrolase (ATP-hydrolysing) (ir) | 5-Oxoproline + ATP + 2 H2O → ADP + L-Glutamate + H+ + Phosphate | cytosol | 3.5.2.9 | IHANNKHC_03893 or IHANNKHC_04525 or (IHANNKHC_04524 and IHANNKHC_04525) | -

Subsystem: Glutathione metabolism